SRR9206497.asm1 (Gibbons-Lab/2021_microbiome_course_data): Oxidative Phosphorylation
Organism: an organism or community that the file does not name
26 reactions and 35 genes.
The model file names no subsystems; reactions are grouped by the subsystem or pathway that their identifiers have in BiGG, VMH, KEGG or MetaCyc, so a group may be only a fragment of its pathway.

1. ATP synthase (four protons for one ATP) (periplasm), EC 3.6.3.14
   ADP [cytosol] + 4 H+ [periplasm] + Phosphate [cytosol] ⇌ ATP [cytosol] + H2O [cytosol] + 3 H+ [cytosol]
   Genes: k141_90_51 or (k141_90_51 and k141_90_58) or (k141_90_51 and k141_90_55 and k141_90_58)

2. Calcium transport via ABC system, EC 3.6.3.8
   ATP [cytosol] + Calcium [extracellular space] + H2O [cytosol] → ADP [cytosol] + Calcium [cytosol] + H+ [cytosol] + Phosphate [cytosol]
   Genes: k141_45_22

3. Cytochrome oxidase bd (ubiquinol-8: 2 protons)
   2 H+ [cytosol] + 0.5 O2 [cytosol] + Ubiquinol-8 [cytosol] → H2O [cytosol] + 2 H+ [extracellular space] + Ubiquinone-8 [cytosol]
   Genes: k141_76_73

4. Cytochrome oxidase bd (ubiquinol-8: 2 protons) (periplasm)
   2 H+ [cytosol] + 0.5 O2 [cytosol] + Ubiquinol-8 [cytosol] → H2O [cytosol] + 2 H+ [periplasm] + Ubiquinone-8 [cytosol]
   Genes: k141_76_73

5. Glycerol-3-phosphate dehydrogenase (ubiquinone-8)
   Glycerol 3-phosphate + Ubiquinone-8 → Dihydroxyacetone phosphate + Ubiquinol-8  (cytosol)
   Genes: k141_68_15 or (k141_68_13 and k141_68_14) or (k141_68_13 and k141_68_14 and k141_68_15)

6. Glycerol-3-phosphate dehydrogenase (demethylmenaquinone-8), EC 1.1.99.5
   2-Demethylmenaquinone 8 + Glycerol 3-phosphate → 2-Demethylmenaquinol 8 + Dihydroxyacetone phosphate  (cytosol)
   Genes: (k141_68_13 and k141_68_14) or (k141_68_13 and k141_68_14 and k141_68_15)

7. Hydrogenase (ubiquinone-8: 2 protons) (periplasm)
   Hydrogen [cytosol] + 2 H+ [cytosol] + Ubiquinone-8 [cytosol] → 2 H+ [periplasm] + Ubiquinol-8 [cytosol]
   Genes: k141_104_23

8. D-lactate dehydrogenase
   D-Lactate + Ubiquinone-8 → Pyruvate + Ubiquinol-8  (cytosol)
   Genes: k141_15_22

9. NADH dehydrogenase (ubiquinone-8 & 3 protons) (periplasm), EC 1.6.5.3
   4 H+ [cytosol] + NADH [cytosol] + Ubiquinone-8 [cytosol] → 3 H+ [periplasm] + NAD+ [cytosol] + Ubiquinol-8 [cytosol]
   Genes: (k141_104_22 and k141_104_23 and k141_104_24 and k141_104_25 and k141_104_27 and k141_104_29) or (k141_104_22 and k141_104_23 and k141_104_24 and k141_104_25 and k141_104_27 and k141_104_29 and k141_104_31) or (k141_104_22 and k141_104_23 and k141_104_24 and k141_104_25 and k141_104_27 and k141_104_28 and k141_104_29 and k141_104_31)

10. NADH dehydrogenase (demethylmenaquinone-8 & 3 protons) (periplasm), EC 1.6.5.3
   2-Demethylmenaquinone 8 [cytosol] + 4 H+ [cytosol] + NADH [cytosol] → 2-Demethylmenaquinol 8 [cytosol] + 3 H+ [periplasm] + NAD+ [cytosol]
   Genes: (k141_104_22 and k141_104_23 and k141_104_24 and k141_104_25 and k141_104_27 and k141_104_29) or (k141_104_22 and k141_104_23 and k141_104_24 and k141_104_25 and k141_104_27 and k141_104_29 and k141_104_31)

11. NADH dehydrogenase (ubiquinone-8 )
   H+ + NADH + Ubiquinone-8 → NAD+ + Ubiquinol-8  (cytosol)
   Genes: k141_104_31 or k141_42_59 or (k141_104_23 and k141_104_24 and k141_104_25 and k141_104_27 and k141_104_29 and k141_104_30)

12. NADH dehydrogenase (demethylmenaquinone-8 & 0 protons)
   2-Demethylmenaquinone 8 + H+ + NADH → 2-Demethylmenaquinol 8 + NAD+  (cytosol)
   Genes: (k141_104_22 and k141_104_23 and k141_104_24 and k141_104_25 and k141_104_27 and k141_104_29) or (k141_104_23 and k141_104_24 and k141_104_25 and k141_104_27 and k141_104_29 and k141_104_30)

13. NADPH Quinone Reductase (Ubiquinone-8)
   H+ + NADPH + Ubiquinone-8 → NADP+ + Ubiquinol-8  (cytosol)
   Genes: k141_42_59

14. NAD transhydrogenase, EC 1.6.1.1, 1.6.1.2, 1.6.1.3
   NAD+ + NADPH → NADH + NADP+  (cytosol)
   Genes: k141_36_123 or k141_74_17

15. Polyphosphate kinase
   ATP + Phosphate → ADP + Diphosphate  (cytosol)
   Genes: k141_74_9

16. Polyphosphate kinase
   ATP + Diphosphate → ADP + Inorganic triphosphate  (cytosol)
   Genes: k141_74_9

17. Succinate dehyrdogenase
   FADH2 + Ubiquinone-8 → FAD + Ubiquinol-8  (cytosol)
   Genes: k141_10_32

18. Succinate dehydrogenase (irreversible)
   Ubiquinone-8 + Succinate → Fumarate + Ubiquinol-8  (cytosol)
   Genes: k141_45_224

19. NAD(P) transhydrogenase (periplasm), EC 1.6.1.1
   2 H+ [periplasm] + NADH [cytosol] + NADP+ [cytosol] → 2 H+ [cytosol] + NAD+ [cytosol] + NADPH [cytosol]
   Genes: k141_36_123

20. Thioredoxin reductase (NADPH), EC 1.6.4.5, 1.8.1.9
   H+ + NADPH + Oxidized thioredoxin → NADP+ + Reduced thioredoxin  (cytosol)
   Genes: k141_100_81 or k141_21_31 or k141_36_39 or k141_55_39 or k141_71_61 or k141_92_53 or (k141_100_81 and k141_71_62) or (k141_100_81 and k141_92_53)

21. Cytochrome oxidase bd (menaquinol-8: 2 protons) (periplasm)
   2 H+ [cytosol] + Menaquinol 8 [cytosol] + 0.5 O2 [cytosol] → H2O [cytosol] + 2 H+ [periplasm] + Menaquinone 8 [cytosol]
   Genes: k141_76_73 or (k141_69_5 and k141_70_27 and k141_76_72 and k141_76_73)

22. Glycerol-3-phosphate dehydrogenase (menaquinone-8)
   Glycerol 3-phosphate + Menaquinone 8 → Dihydroxyacetone phosphate + Menaquinol 8  (cytosol)
   Genes: (k141_68_13 and k141_68_14) or (k141_68_13 and k141_68_14 and k141_68_15)

23. Quinol monooxygenase (menaquinol 8)
   Menaquinol 8 + 2 O2 → 2 H+ + Menaquinone 8 + 2 Superoxide anion  (cytosol)

24. NADH dehydrogenase (menaquinone-8 & 0 protons)
   H+ + Menaquinone 8 + NADH → Menaquinol 8 + NAD+  (cytosol)
   Genes: (k141_104_22 and k141_104_23 and k141_104_24 and k141_104_25 and k141_104_27 and k141_104_29) or (k141_104_23 and k141_104_24 and k141_104_25 and k141_104_27 and k141_104_29 and k141_104_30)

25. NADH dehydrogenase (menaquinone-8 & 3 protons) (periplasm), EC 1.6.5.3
   4 H+ [cytosol] + Menaquinone 8 [cytosol] + NADH [cytosol] → 3 H+ [periplasm] + Menaquinol 8 [cytosol] + NAD+ [cytosol]
   Genes: (k141_104_22 and k141_104_23 and k141_104_24 and k141_104_25 and k141_104_27 and k141_104_29) or (k141_104_22 and k141_104_23 and k141_104_24 and k141_104_25 and k141_104_27 and k141_104_29 and k141_104_31)

26. NADPH Quinone Reductase (Menaquinone-8)
   H+ + Menaquinone 8 + NADPH → Menaquinol 8 + NADP+  (cytosol)
   Genes: k141_100_30

Genes: k141_90_51, k141_90_58, k141_90_55, k141_45_22, k141_76_73, k141_69_5, k141_70_27, k141_76_72, k141_68_15, k141_68_13, k141_68_14, k141_104_23, k141_15_22, k141_104_22, k141_104_24, k141_104_25, k141_104_27, k141_104_29, k141_104_30, k141_104_31, k141_104_28, k141_42_59, k141_100_30, k141_36_123, k141_74_17, k141_74_9, k141_10_32, k141_45_224, k141_100_81, k141_21_31, k141_36_39, k141_55_39, k141_71_61, k141_92_53, k141_71_62